Path2Models BMID000000140536: Glyoxylate and dicarboxylate metabolism
Organism: Rickettsia prowazekii str. Dachau
10 reactions and 9 genes.
The model assigns no subsystems; reactions are grouped by the KEGG pathway of their KEGG reaction, so a group may be only a fragment of its pathway. Arrows are two-way because the pipeline did not curate directions.

reaction | equation | compartment | EC | gene rule | PMID
MNXR30609_i: isocitrate hydro-lyase (cis-aconitate-forming) | H2O + cis-aconitate(3-) <-> isocitrate(3-) | intracellular | 4.2.1.3 | MA3_03910 | -
MNXR443_i: citrate hydro-lyase (cis-aconitate-forming) | H2O + cis-aconitate(3-) <-> citrate | intracellular | 4.2.1.3, 4.2.1.4 | MA3_03910 | -
MNXR1298_i: acetyl-CoA:oxaloacetate C-acetyltransferase (thioester-hydrolysing) | H2O + acetyl-CoA(4-) + oxaloacetate <-> H(+) + CoA + citrate | intracellular | 2.3.3.1, 2.3.3.3, 4.1.3.7 | MA3_04125 | -
MNXR3464_i: (S)-malate:NAD+ oxidoreductase | H(+) + NADH(2-) + oxaloacetate <-> NAD(+) + (S)-malate | intracellular | 1.1.1.299, 1.1.1.37, 1.1.1.38 | MA3_01850 | -
MNXR341_i: Acetyl-CoA:acetyl-CoA C-acetyltransferase | CoA + acetoacetyl-CoA(4-) <-> 2 acetyl-CoA(4-) | intracellular | 2.3.1.16, 2.3.1.9 | MA3_03605 | -
MNXR32767_i: L-Glutamate:ammonia ligase (ADP-forming) | H(+) + L-glutamine zwitterion + ADP + phosphate <-> NH4(+) + ATP + L-glutamate | intracellular | 6.3.1.2 | MA3_02415 | -
MNXR4384_i: Propanoyl-CoA:carbon-dioxide ligase (ADP-forming) | H(+) + (S)-methylmalonyl-CoA(5-) + ADP + phosphate <-> ATP + bicarbonate + propionyl-CoA(4-) | intracellular | 6.4.1.3 | MA3_03005 or MA3_03010 | -
MNXR11014_i: (R)-3-Hydroxybutanoyl-CoA:NADP+ oxidoreductase | H(+) + acetoacetyl-CoA(4-) + NADPH <-> (R)-3-hydroxybutanoyl-CoA(4-) + NADP(+) | intracellular | 1.1.1.36 | MA3_00165 | -
MNXR2619_i: 5,10-Methylenetetrahydrofolate:glycine hydroxymethyltransferase | (6R)-5,10-methylenetetrahydrofolate + H2O + glycine <-> L-serine + (6S)-5,6,7,8-tetrahydrofolate | intracellular | 2.1.2.1 | MA3_03635 | -
MNXR5465_i: L-Serine:glyoxylate aminotransferase | L-serine + glyoxylate <-> glycine + 3-hydroxypyruvate | intracellular | 2.6.1.45 | MA3_03635 | -

Genes: MA3_03910, MA3_04125, MA3_01850, MA3_03605, MA3_02415, MA3_03635, MA3_03005, MA3_03010, MA3_00165